Alanine and aspartate metabolism in Actinomyces naeslundii str. Howell 279
Subsystem of AGORA 1.03 Actinomyces naeslundii str. Howell 279, a genome-scale metabolic model of Actinomyces naeslundii str. Howell 279. It holds 9 reactions and 10 genes.

- L-alanine ⇌ D-alanine in the cytosol. Alanine Racemase (EC 5.1.1.1), encoded by g.24325.CDS.2326.
- 2 D-alanine + ATP → ADP + D-Alanyl-D-alanine + H+ + phosphate in the cytosol. D-alanine--D-alanine ligase (EC 6.3.2.4), encoded by unknown gene.
- N-acetyl-L-aspartate(2-) + H2O → acetate + L-aspartate(1-) in the cytosol. N-Acetyl-L-Aspartate Amidohydrolase (EC 3.5.1.14, 3.5.1.15), encoded by g.24325.CDS.814.
- L-aspartate(1-) + ATP + L-citrulline ⇌ AMP + N(omega)-(L-Arginino)succinate + H+ + Diphosphate in the cytosol. argininosuccinate synthase, reversible, encoded by g.24325.CDS.645.
- N(omega)-(L-Arginino)succinate ⇌ L-argininium(1+) + Fumarate in the cytosol. Argininosuccinate Lyase (EC 4.3.2.1), encoded by g.24325.CDS.601.
- L-aspartate(1-) + ATP + L-glutamine + H2O → AMP + L-asparagine + L-glutamate(1-) + H+ + Diphosphate in the cytosol. Asparagine Synthase (Glutamine-Hydrolysing) (EC 6.3.5.4), encoded by g.24325.CDS.1145.
- L-asparagine + H2O → L-aspartate(1-) + Ammonium in the cytosol. L-Asparagine Amidohydrolase / Cyanoamino Acid Metabolism / Nitrogen Metabolism Ec:3.5.1.1 Ec:3.5.1.38, encoded by g.24325.CDS.785.
- L-aspartate(1-) → Fumarate + Ammonium in the cytosol. L-aspartase (EC 4.3.1.1), encoded by g.24325.CDS.1343.
- 2-Oxoglutarate + L-aspartate(1-) ⇌ L-glutamate(1-) + Oxaloacetate in the cytosol. Aspartate Transaminase (EC 2.6.1.1), encoded by g.24325.CDS.1636 or g.24325.CDS.357 or g.24325.CDS.1783.